One subsystem of Shewanella_baltica_S32_bc27_testmultiplegenomes (TheMEMOLab/SalmonMicrobialGenomeAtlas_SMGA), a genome-scale metabolic model of Shewanella baltica: 15 reactions and 9 genes.

1. 2-Deoxy-D-glucose 6-phosphate phosphohydrolase, EC 3.1.3.68
   2-Deoxy-D-glucose 6-phosphate + Water <-> 2-deoxy-D-glucose + proton + hydrogenphosphate  (cytosol)
   Genes: Shewanella_baltica_S32_bc27__testmultiplegenomes.RAST.CDS.4018

2. UDPglucose Pyrophosphohydrolase, EC 3.6.1.45, 3.6.1.8, 3.6.1.9
   Water + UDPglucose -> D-Glucose 1-phosphate + 2 proton + UMP  (cytosol)
   Genes: Shewanella_baltica_S32_bc27__testmultiplegenomes.RAST.CDS.2697

3. Maltodextrin phosphorylase (maltopentaose), EC 2.4.1.1
   maltopentaose + hydrogenphosphate <-> D-Glucose 1-phosphate + Maltotetraose  (cytosol)
   Genes: Shewanella_baltica_S32_bc27__testmultiplegenomes.RAST.CDS.3242

4. Maltodextrin phosphorylase (maltohexaose), EC 2.4.1.1
   Maltohexaose + hydrogenphosphate <-> D-Glucose 1-phosphate + maltopentaose  (cytosol)
   Genes: Shewanella_baltica_S32_bc27__testmultiplegenomes.RAST.CDS.3242

5. Amylomaltase (maltopentaose), EC 2.4.1.25
   Maltose + maltopentaose -> D-glucose + Maltohexaose  (cytosol)
   Genes: Shewanella_baltica_S32_bc27__testmultiplegenomes.RAST.CDS.3245

6. Maltose phosphorylase
   Maltose + hydrogenphosphate <-> beta D-Glucose 1-phosphate + D-glucose  (cytosol)
   Genes: Shewanella_baltica_S32_bc27__testmultiplegenomes.RAST.CDS.3242

7. Amylomaltase (maltohexaose), EC 2.4.1.25
   Maltose + Maltohexaose -> D-glucose + maltoheptaose  (cytosol)
   Genes: Shewanella_baltica_S32_bc27__testmultiplegenomes.RAST.CDS.3245

8. Maltodextrin glucosidase (maltohexaose), EC 3.2.1.20
   Water + Maltohexaose -> D-glucose + maltopentaose  (cytosol)
   Genes: Shewanella_baltica_S32_bc27__testmultiplegenomes.RAST.CDS.2229 or Shewanella_baltica_S32_bc27__testmultiplegenomes.RAST.CDS.2060

9. Maltodextrin glucosidase (maltopentaose), EC 3.2.1.20, 3.2.1.74
   Water + maltopentaose -> D-glucose + Maltotetraose  (cytosol)
   Genes: Shewanella_baltica_S32_bc27__testmultiplegenomes.RAST.CDS.2060 or Shewanella_baltica_S32_bc27__testmultiplegenomes.RAST.CDS.2229

10. Amylomaltase (maltotetraose), EC 2.4.1.25
   Maltose + Maltotetraose -> D-glucose + maltopentaose  (cytosol)
   Genes: Shewanella_baltica_S32_bc27__testmultiplegenomes.RAST.CDS.3245

11. maltodextrin phosphorylase
   Maltotetraose + hydrogenphosphate -> D-Glucose 1-phosphate + maltotriose  (cytosol)
   Genes: Shewanella_baltica_S32_bc27__testmultiplegenomes.RAST.CDS.3242

12. Amylomaltase (maltotriose), EC 2.4.1.25
   Maltose + maltotriose -> D-glucose + Maltotetraose  (cytosol)
   Genes: Shewanella_baltica_S32_bc27__testmultiplegenomes.RAST.CDS.3245

13. Maltodextrin Glucosidase (Maltotriose), EC 3.2.1.20
   Water + maltotriose -> D-glucose + Maltose  (cytosol)
   Genes: Shewanella_baltica_S32_bc27__testmultiplegenomes.RAST.CDS.2060 or Shewanella_baltica_S32_bc27__testmultiplegenomes.RAST.CDS.2229

14. Alpha-Glucosidase, EC 3.2.1.20
   Water + Maltose -> 2 D-glucose  (cytosol)
   Genes: (Shewanella_baltica_S32_bc27__testmultiplegenomes.RAST.CDS.2229 or Shewanella_baltica_S32_bc27__testmultiplegenomes.RAST.CDS.2060) or Shewanella_baltica_S32_bc27__testmultiplegenomes.RAST.CDS.2429

15. maltose O-acetyltransferase, EC 2.3.1.79
   Acetyl-CoA + Maltose <-> Acetyl-maltose + Coenzyme A  (cytosol)
   Genes: Shewanella_baltica_S32_bc27__testmultiplegenomes.RAST.CDS.2728 or Shewanella_baltica_S32_bc27__testmultiplegenomes.RAST.CDS.745

Subsystem: Starch and sucrose metabolism